Valine, leucine and isoleucine biosynthesis in an organism or community that the file does not name
Subsystem of bin69.mdl (vicru93/Community-scale-metabolic-modelling-in-AD), a genome-scale metabolic model of an organism or community that the file does not name. It holds 14 reactions and 24 genes.
The model file names no subsystems; reactions are grouped by the subsystem or pathway that their identifiers have in BiGG, VMH, KEGG or MetaCyc, so a group may be only a fragment of its pathway.

reaction | equation | compartment | EC | gene rule | PMID
rxn03435_c0: (R)-2,3-Dihydroxy-3-methylpentanoate:NADP+ oxidoreductase (isomerizing) | NADP + 2,3-Dihydroxy-3-methylvalerate <-> NADPH + H+ + (R)-3-Hydroxy-3-methyl-2-oxopentanoate | cytosol | 1.1.1.86 | bin69.fa_assembly.RAST.CDS.1567 or (bin69.fa_assembly.RAST.CDS.1567_mRNA and bin69.fa_assembly.RAST.CDS.1567) | -
rxn03436_c0: (S)-2-Aceto-2-hydroxybutanoate:NADP+ oxidoreductase (isomerizing) | 2-Aceto-2-hydroxybutanoate <-> (R)-3-Hydroxy-3-methyl-2-oxopentanoate | cytosol | 1.1.1.86, 5.4.99.3 | bin69.fa_assembly.RAST.CDS.1567 or (bin69.fa_assembly.RAST.CDS.1567_mRNA and bin69.fa_assembly.RAST.CDS.1567) | -
rxn02811_c0: 3-Isopropylmalate hydro-lyase | 3-Isopropylmalate <-> H2O + 2-Isopropylmaleate | cytosol | 4.2.1.33 | bin69.fa_assembly.RAST.CDS.454_mRNA and bin69.fa_assembly.RAST.CDS.464_mRNA and bin69.fa_assembly.RAST.CDS.463_mRNA and bin69.fa_assembly.RAST.CDS.463 and bin69.fa_assembly.RAST.CDS.464 and bin69.fa_assembly.RAST.CDS.454 | -
rxn02789_c0: 2-Isopropylmalate hydro-lyase | 2-Isopropylmalate <-> H2O + 2-Isopropylmaleate | cytosol | 4.2.1.33 | (bin69.fa_assembly.RAST.CDS.463_mRNA and bin69.fa_assembly.RAST.CDS.463) or (bin69.fa_assembly.RAST.CDS.464 and bin69.fa_assembly.RAST.CDS.454_mRNA and bin69.fa_assembly.RAST.CDS.454 and bin69.fa_assembly.RAST.CDS.464_mRNA) | -
rxn03062_c0: 3-Isopropylmalate:NAD+ oxidoreductase | NAD + 3-Isopropylmalate <-> NADH + H+ + 2-isopropyl-3-oxosuccinate | cytosol | 1.1.1.85 | bin69.fa_assembly.RAST.CDS.462_mRNA and bin69.fa_assembly.RAST.CDS.462 and bin69.fa_assembly.RAST.CDS.1593_mRNA and bin69.fa_assembly.RAST.CDS.1593 | -
rxn01208_c0: 2-Oxo-4-methyl-3-carboxypentanoate decarboxylation | H+ + 2-isopropyl-3-oxosuccinate -> CO2 + 4MOP | cytosol | - | - | -
rxn03437_c0: (R)-2,3-Dihydroxy-3-methylpentanoate hydro-lyase | 2,3-Dihydroxy-3-methylvalerate -> H2O + 3MOP | cytosol | 4.2.1.9 | bin69.fa_assembly.RAST.CDS.461_mRNA and bin69.fa_assembly.RAST.CDS.461 | -
rxn00735_c0: (2R,3S)-3-methylmalate:NAD+ oxidoreductase | NADH + CO2 + 2-Oxobutyrate <-> NAD + D-erythro-3-Methylmalate | cytosol | 1.1.1.85 | bin69.fa_assembly.RAST.CDS.462_mRNA and bin69.fa_assembly.RAST.CDS.462 and bin69.fa_assembly.RAST.CDS.1593_mRNA and bin69.fa_assembly.RAST.CDS.1593 | -
rxn03068_c0: (R)-2,3-Dihydroxy-3-methylbutanoate:NADP+ oxidoreductase (isomerizing) | NADP + 2,3-Dihydroxy-isovalerate <-> NADPH + H+ + 2-Oxo-3-hydroxyisovalerate | cytosol | 1.1.1.86 | bin69.fa_assembly.RAST.CDS.1567 or (bin69.fa_assembly.RAST.CDS.1567_mRNA and bin69.fa_assembly.RAST.CDS.1567) | -
rxn05109_c0: rxn05109 | H2O + Pyruvate + Acetyl-CoA -> CoA + H+ + D-Citramalate | cytosol | 2.3.1.182 | bin69.fa_assembly.RAST.CDS.455 and bin69.fa_assembly.RAST.CDS.455_mRNA | -
rxn08043_c0: pyruvate:2-oxobutanoate acetaldehydetransferase (decarboxylating) | Pyruvate + H+ + 2-Oxobutyrate -> CO2 + 2-Aceto-2-hydroxybutanoate | cytosol | 2.2.1.6 | bin69.fa_assembly.RAST.CDS.1883_mRNA and bin69.fa_assembly.RAST.CDS.691_mRNA and bin69.fa_assembly.RAST.CDS.1883 and bin69.fa_assembly.RAST.CDS.691 and bin69.fa_assembly.RAST.CDS.460 and bin69.fa_assembly.RAST.CDS.460_mRNA | -
rxn15021_c0: pyruvate:pyruvate acetaldehydetransferase (decarboxylating) | 2 Pyruvate + H+ -> CO2 + (2S)-2-hydroxy-2-methyl-3-oxobutanoate | cytosol | 4.1.3.18, 2.2.1.6 | bin69.fa_assembly.RAST.CDS.1883_mRNA and bin69.fa_assembly.RAST.CDS.691_mRNA and bin69.fa_assembly.RAST.CDS.1883 and bin69.fa_assembly.RAST.CDS.691 and bin69.fa_assembly.RAST.CDS.460 and bin69.fa_assembly.RAST.CDS.460_mRNA | -
rxn15467_c0: (R)-2,3-Dihydroxy-3-methylbutanoate hydro-lyase | (2R)-2,3-dihydroxy-3-methylbutanoate -> H2O + 3-Methyl-2-oxobutanoate | cytosol | 4.2.1.9 | bin69.fa_assembly.RAST.CDS.461_mRNA and bin69.fa_assembly.RAST.CDS.461 | -
rxn00902_c0: acetyl-CoA:3-methyl-2-oxobutanoate C-acetyltransferase (thioester-hydrolysing, carboxymethyl-forming) | H2O + Acetyl-CoA + 3-Methyl-2-oxobutanoate -> CoA + H+ + 2-Isopropylmalate | cytosol | 4.1.3.12, 2.3.3.13 | bin69.fa_assembly.RAST.CDS.456_mRNA and bin69.fa_assembly.RAST.CDS.456 | -

Genes: bin69.fa_assembly.RAST.CDS.456_mRNA, bin69.fa_assembly.RAST.CDS.456, bin69.fa_assembly.RAST.CDS.1567, bin69.fa_assembly.RAST.CDS.1567_mRNA, bin69.fa_assembly.RAST.CDS.454_mRNA, bin69.fa_assembly.RAST.CDS.464_mRNA, bin69.fa_assembly.RAST.CDS.463_mRNA, bin69.fa_assembly.RAST.CDS.463, bin69.fa_assembly.RAST.CDS.464, bin69.fa_assembly.RAST.CDS.454, bin69.fa_assembly.RAST.CDS.462_mRNA, bin69.fa_assembly.RAST.CDS.462, bin69.fa_assembly.RAST.CDS.1593_mRNA, bin69.fa_assembly.RAST.CDS.1593, bin69.fa_assembly.RAST.CDS.461_mRNA, bin69.fa_assembly.RAST.CDS.461, bin69.fa_assembly.RAST.CDS.455, bin69.fa_assembly.RAST.CDS.455_mRNA, bin69.fa_assembly.RAST.CDS.1883_mRNA, bin69.fa_assembly.RAST.CDS.691_mRNA, bin69.fa_assembly.RAST.CDS.1883, bin69.fa_assembly.RAST.CDS.691, bin69.fa_assembly.RAST.CDS.460, bin69.fa_assembly.RAST.CDS.460_mRNA